Path2Models BMID000000141602: Reactions with no subsystem (part 3 of 5)
Organism: Chloroflexus aggregans (strain MD-66 / DSM 9485)
705 reactions and 535 genes.

reaction | equation | compartment | EC | gene rule | PMID
MNXR22361_i | H(+) + 3-oxo-24-(isopropanoyl)-cholest-4,24-dien-26-oyl-CoA + ADP + phosphate <=> 3-oxo-24-ethyl-cholest-4,24-dien-26-oyl-CoA + ATP + bicarbonate | intracellular | 6.4.1.- | - | -
MNXR62687_i | 3-oxo-24-ethyl-cholest-4,24-dien-26-oyl-CoA + AH2 <=> 3-oxo-24-ethyl-cholest-4-en-26-oyl-CoA + an oxidized electron acceptor | intracellular | 1.3.99.- | - | -
MNXR22363_i | 2 H(+) + 3-oxo-24-ethyl-cholest-4-en-26-oate + CoA + ATP <=> 3-oxo-24-ethyl-cholest-4-en-26-oyl-CoA + diphosphate(3-) + AMP | intracellular | 6.2.1.- | - | -
MNXR20176_i | a biotinylated [BCCP monomer] + diphosphate(3-) + AMP <=> a [biotin-carboxyl-carrier protein monomer] + ATP + biotin | intracellular | 6.3.4.15 | MetaCyc_GHS8_442_MONOMER or MetaCyc_GHS8_3271_MONOMER | -
MNXR24304_i | diphosphate(3-) + AMP + MONOMER0-4166 + phosphate <=> carbamoyl phosphate(2-) + EG10487-MONOMER + ATP | intracellular | 2.1.3.- | MetaCyc_GHS8_468_MONOMER | -
MNXR23556_i | carbamoyl phosphate(2-) + L-canaline <=> O-ureidohomoserine + phosphate | intracellular | 2.1.3.- | MetaCyc_GHS8_2370_MONOMER | -
MNXR20784_i | H(+) + canavaninosuccinate + diphosphate(3-) + AMP <=> O-ureidohomoserine + ATP + L-aspartate(1-) | intracellular | 6.3.4.5 | MetaCyc_GHS8_416_MONOMER | -
MNXR1067_i: R07641 | 2 H(+) + carbamoyl phosphate(2-) + 2 ADP + phosphate <=> NH4(+) + 2 ATP + bicarbonate | intracellular | 6.3.4.16, 6.3.5.5 | MetaCyc_GHS8_1145_MONOMER or MetaCyc_GHS8_2490_MONOMER or MetaCyc_GHS8_2680_MONOMER | -
MNXR62080_i | H(+) + ADP + phosphate + (S)-methylmalonyl-CoA <=> ATP + bicarbonate + propanoyl-CoA | intracellular | 6.4.1.3 | MetaCyc_GHS8_2648_MONOMER | -
MNXR6776_i | oxaloacetate + phosphate <=> bicarbonate + phosphoenolpyruvate | intracellular | 4.1.1.31 | MetaCyc_GHS8_59_MONOMER or MetaCyc_GHS8_401_MONOMER | -
MNXR61852_i | H(+) + ADP + phosphate + malonyl-CoA <=> acetyl-CoA(4-) + ATP + bicarbonate | intracellular | 6.4.1.2 | MetaCyc_GHS8_284_MONOMER or MetaCyc_GHS8_924_MONOMER or MetaCyc_GHS8_2572_MONOMER or MetaCyc_GHS8_2410_MONOMER | -
MNXR20175_i | H(+) + a carboxylated-biotinylated [BCCP dimer] + ADP + phosphate <=> ATP + bicarbonate + a biotinylated [BCCP dimer] | intracellular | 6.3.4.14 | MetaCyc_GHS8_284_MONOMER or MetaCyc_GHS8_2572_MONOMER | -
MNXR22800_i | 2 a biotinylated [BCCP monomer] <=> a biotinylated [BCCP dimer] | intracellular | - | - | -
MNXR63875_i | a biotinylated [BCCP dimer] + malonyl-CoA <=> a carboxylated-biotinylated [BCCP dimer] + acetyl-CoA(4-) | intracellular | 6.4.1.2 | MetaCyc_GHS8_2410_MONOMER | -
MNXR62627_i | CoA + 3-oxohexanoyl-CoA <=> acetyl-CoA(4-) + butanoyl-CoA | intracellular | 2.3.1.16 | MetaCyc_GHS8_350_MONOMER | -
MNXR22325_i | CoA + 3,22-dioxochol-4-en-24-oyl-CoA <=> acetyl-CoA(4-) + 3-oxo-23,24-bisnorchol-4-en-22-oyl-CoA | intracellular | 2.3.1.16 | MetaCyc_GHS8_350_MONOMER | -
MNXR62678_i | 3-oxo-23,24-bisnorchol-4-en-22-oyl-CoA + an oxidized electron acceptor <=> 3-oxo-23,24-bisnorchol-4,17(20)-dien-22-oyl-CoA + AH2 | intracellular | 1.3.99.- | MetaCyc_GHS8_399_MONOMER | -
MNXR22339_i | 3-oxo-23,24-bisnorchol-4,17(20)-dien-22-oyl-CoA + H2O <=> 3-oxo-23,24-bisnorchol-4-en-17-ol-22-oyl-CoA | intracellular | 4.2.1.- | - | -
MNXR62679_i | androstenedione + propanoyl-CoA <=> 3-oxo-23,24-bisnorchol-4-en-17-ol-22-oyl-CoA | intracellular | 2.3.1.- | - | -
MNXR62673_i | 3-oxochol-4-en-24-oyl-CoA + an oxidized electron acceptor <=> 3-oxochol-4,22-dien-24-oyl-CoA + AH2 | intracellular | 1.3.99.- | - | -
MNXR57062_i | H2O + arsenite(1-) + an oxidized electron acceptor <=> H(+) + AH2 + arsenate(2-) | intracellular | 1.20.99.1 | MetaCyc_GHS8_379_MONOMER or MetaCyc_GHS8_380_MONOMER | -
MNXR63676_i | AH2 + benzoylsuccinyl-CoA <=> 2-carboxymethyl-3-hydroxyphenylpropionyl-CoA + an oxidized electron acceptor | intracellular | - | MetaCyc_GHS8_349_MONOMER | -
MNXR63289_i | H(+) + 2-acetyllactate + an oxidized electron acceptor <=> CO(2) + butane-2,3-dione + AH2 | intracellular | - | - | -
MNXR57578_i | 2 H(+) + 2-iminoacetate + 5'-deoxyadenosine + L-methionine zwitterion + 4-methylphenol + an oxidized electron acceptor <=> S-adenosyl-L-methionine + AH2 + L-tyrosine zwitterion | intracellular | 4.1.99.19 | - | -
MNXR57817_i: hydrogen:(acceptor) oxidoreductase | AH2 <=> an oxidized electron acceptor + H2 | intracellular | 1.12.1.2, 1.12.2.1, 1.12.99.6 | MetaCyc_GHS8_473_MONOMER | -
MNXR63485_i | AH2 + poly(sulfide) macromolecule <=> poly(sulfide) macromolecule + hydrogen sulfide + an oxidized electron acceptor | intracellular | 1.97.1.3 | MetaCyc_GHS8_3431_MONOMER or MetaCyc_GHS8_3717_MONOMER | -
MNXR37787_i | H(+) + poly(sulfide) macromolecule <=> elemental sulfur + hydrogen sulfide | intracellular | - | - | -
MNXR24790_i | elemental sulfur + glutathione <=> S-sulfanylglutathionate(1-) | intracellular | - | - | -
MNXR37333_i | 2 H(+) + 2 S-sulfanylglutathionate(1-) <=> bisorganyltrisulfane + hydrogen sulfide | intracellular | - | - | -
MNXR62000_i | pyruvate + AH2 <=> (S)-lactate + an oxidized electron acceptor | intracellular | - | MetaCyc_GHS8_2430_MONOMER | -
MNXR61999_i | (S)-lactate + 2 ferricytochrome c <=> 2 a reduced c-type cytochrome + pyruvate | intracellular | 1.1.2.3 | MetaCyc_GHS8_2430_MONOMER | -
MNXR61914_i | 2 H2O + 4 ferricytochrome c <=> 4 a reduced c-type cytochrome + dioxygen | intracellular | 1.9.3.1 | MetaCyc_GHS8_1540_MONOMER or MetaCyc_GHS8_1542_MONOMER or MetaCyc_GHS8_3009_MONOMER or MetaCyc_GHS8_1541_MONOMER or MetaCyc_GHS8_3008_MONOMER | -
MNXR62051_i | H2O + nitric oxide + ferricytochrome c <=> 2 H(+) + nitrite + a reduced c-type cytochrome | intracellular | 1.7.2.1 | MetaCyc_GHS8_1818_MONOMER | -
MNXR61920_i | 2 H(+) + 2 a reduced c-type cytochrome + pyruvate <=> 2 ferricytochrome c + (R)-lactate | intracellular | 1.1.2.4 | MetaCyc_GHS8_1549_MONOMER or MetaCyc_GHS8_1916_MONOMER or MetaCyc_GHS8_2825_MONOMER | -
MNXR61449_i | 2 a reduced c-type cytochrome + L-glutamine residue <=> an ubiquinol + 2 ferricytochrome c | intracellular | 1.10.2.2 | - | -
MNXR64189_i | succinate(2-) + L-glutamine residue <=> an ubiquinol + fumarate(2-) | intracellular | 1.3.5.1 | MetaCyc_GHS8_1599_MONOMER | -
MNXR63912_i | H(+) + NADH(2-) + L-glutamine residue <=> an ubiquinol + NAD(+) | intracellular | 1.6.5.3, 1.6.5.9 | MetaCyc_GHS8_1049_MONOMER or MetaCyc_GHS8_1645_MONOMER or MetaCyc_GHS8_2965_MONOMER | -
MNXR62045_i | 5 H(+) + NADH(2-) + L-glutamine residue <=> 4 H(+) + an ubiquinol + NAD(+) | intracellular | 1.6.5.3 | MetaCyc_GHS8_472_MONOMER or MetaCyc_GHS8_1049_MONOMER or MetaCyc_GHS8_1050_MONOMER or MetaCyc_GHS8_1059_MONOMER or MetaCyc_GHS8_1645_MONOMER or MetaCyc_GHS8_1646_MONOMER or MetaCyc_GHS8_1650_MONOMER or MetaCyc_GHS8_1652_MONOMER or MetaCyc_GHS8_2512_MONOMER or MetaCyc_GHS8_2515_MONOMER or MetaCyc_GHS8_2965_MONOMER | -
MNXR61961_i | beta-D-glucose + L-glutamine residue <=> an ubiquinol + D-glucono-1,5-lactone | intracellular | 1.1.5.2 | - | -
MNXR63948_i | (S)-dihydroorotate + L-glutamine residue <=> an ubiquinol + orotate | intracellular | 1.3.5.2, 1.3.99.11 | MetaCyc_GHS8_2672_MONOMER or MetaCyc_GHS8_3098_MONOMER or MetaCyc_GHS8_3894_MONOMER | -
MNXR63900_i | L-glutamine residue + sn-glycerol 3-phosphate(2-) <=> an ubiquinol + glycerone phosphate | intracellular | 1.1.5.3 | MetaCyc_GHS8_70_MONOMER or MetaCyc_GHS8_72_MONOMER | -
MNXR1539_i: Phosphoenolpyruvate:glycerone phosphotransferase | pyruvate + glycerone phosphate <=> glycerone + phosphoenolpyruvate | intracellular | 2.7.1.121 | MetaCyc_GHS8_74_MONOMER or MetaCyc_GHS8_2031_MONOMER | -
MNXR61613_i | pyruvate + 3'-phospho-L-histidine <=> a [protein]-L-histidine + phosphoenolpyruvate | intracellular | 2.7.3.9 | MetaCyc_GHS8_2034_MONOMER or MetaCyc_GHS8_2936_MONOMER | -
MNXR19579_i | H(+) + a protein N-phospho-L-histidine + ADP <=> ATP + a [protein]-L-histidine | intracellular | 2.7.13.3 | MetaCyc_GHS8_978_MONOMER or MetaCyc_GHS8_1360_MONOMER or MetaCyc_GHS8_1588_MONOMER or MetaCyc_GHS8_1790_MONOMER or MetaCyc_GHS8_1936_MONOMER or MetaCyc_GHS8_2322_MONOMER or MetaCyc_GHS8_2615_MONOMER or MetaCyc_GHS8_2840_MONOMER or MetaCyc_GHS8_3239_MONOMER or MetaCyc_GHS8_3310_MONOMER or MetaCyc_GHS8_3720_MONOMER or MetaCyc_GHS8_3796_MONOMER or MetaCyc_GHS8_12_MONOMER or MetaCyc_GHS8_103_MONOMER or MetaCyc_GHS8_245_MONOMER or MetaCyc_GHS8_394_MONOMER or MetaCyc_GHS8_447_MONOMER or MetaCyc_GHS8_499_MONOMER or MetaCyc_GHS8_551_MONOMER or MetaCyc_GHS8_559_MONOMER or MetaCyc_GHS8_608_MONOMER or MetaCyc_GHS8_651_MONOMER or MetaCyc_GHS8_846_MONOMER or MetaCyc_GHS8_990_MONOMER or MetaCyc_GHS8_1015_MONOMER or MetaCyc_GHS8_1109_MONOMER or MetaCyc_GHS8_1195_MONOMER or MetaCyc_GHS8_1700_MONOMER or MetaCyc_GHS8_1727_MONOMER or MetaCyc_GHS8_1798_MONOMER or MetaCyc_GHS8_2046_MONOMER or MetaCyc_GHS8_2218_MONOMER or MetaCyc_GHS8_2235_MONOMER or MetaCyc_GHS8_2245_MONOMER or MetaCyc_GHS8_2494_MONOMER or MetaCyc_GHS8_2662_MONOMER or MetaCyc_GHS8_2663_MONOMER or MetaCyc_GHS8_2721_MONOMER or MetaCyc_GHS8_2746_MONOMER or MetaCyc_GHS8_2783_MONOMER or MetaCyc_GHS8_3186_MONOMER or MetaCyc_GHS8_3294_MONOMER or MetaCyc_GHS8_3347_MONOMER or MetaCyc_GHS8_3551_MONOMER | -
MNXR62608_i | CO(2) + phosphoenolpyruvate + IDP <=> ITP(3-) + oxaloacetate | intracellular | 4.1.1.32 | MetaCyc_GHS8_3103_MONOMER | -
MNXR37177_i | a quinone + (S)-malate <=> a quinol + oxaloacetate | intracellular | 1.1.5.4 | MetaCyc_GHS8_2321_MONOMER | -
MNXR52452_i | a menaquinol + oxaloacetate <=> a menaquinone + (S)-malate | intracellular | 1.1.5.4 | - | -
MNXR52112_i | succinate(2-) + a menaquinone <=> a menaquinol + fumarate(2-) | intracellular | 1.3.5.4 | MetaCyc_GHS8_1599_MONOMER | -
MNXR63898_i | 2 H(+) + H2 + a menaquinone <=> 2 H(+) + a menaquinol | intracellular | 1.12.99.6 | MetaCyc_GHS8_473_MONOMER or MetaCyc_GHS8_2511_MONOMER | -
MNXR63934_i | protoporphyrinogen(2-) + 3 a menaquinone <=> 3 a menaquinol + Protoporphyrin | intracellular | 1.3.5.3 | - | -
MNXR22505_i | L-canavanine + fumarate(2-) <=> canavaninosuccinate | intracellular | 4.3.2.1 | MetaCyc_GHS8_265_MONOMER | -
MNXR63652_i | (S)-malyl-CoA + succinate(2-) <=> succinyl-CoA + (S)-malate | intracellular | - | MetaCyc_GHS8_1345_MONOMER | -
MNXR62033_i | (R)-methylmalonyl-CoA <=> succinyl-CoA | intracellular | 5.4.99.2 | MetaCyc_GHS8_1363_MONOMER or MetaCyc_GHS8_1364_MONOMER or MetaCyc_GHS8_2580_MONOMER | -
MNXR62056_i | succinate(2-) + oxalyl-CoA(5-) <=> oxalate(2-) + succinyl-CoA | intracellular | 2.8.3.2 | - | -
MNXR64188_i | H(+) + CoA + succinate(2-) + GTP <=> GDP(2-) + phosphate + succinyl-CoA | intracellular | 6.2.1.4 | MetaCyc_GHS8_2857_MONOMER | -
MNXR61980_i | CoA + O-succinyl-L-homoserinate(1-) <=> L-homoserine zwitterion + succinyl-CoA | intracellular | 2.3.1.46 | - | -
MNXR63636_i | H(+) + NADPH + succinyl-CoA <=> CoA + 4-oxobutanoate + NADP(+) | intracellular | 1.2.1.76 | MetaCyc_GHS8_2569_MONOMER | -
MNXR64075_i | H(+) + a cis,cis-delta11,23-3-oxo-C42:2-[acp] + NADPH <=> a cis,cis-delta11,23-3-hydroxyC42:2-[acp] + NADP(+) | intracellular | 1.1.1.100 | MetaCyc_GHS8_283_MONOMER or MetaCyc_GHS8_634_MONOMER | -
MNXR64058_i | H(+) + a cis,cis-delta5,17-3-oxo-C36:2-[acp] + NADPH <=> a cis,cis-delta5,17-3-hydroxyC36:2[acp] + NADP(+) | intracellular | 1.1.1.100 | MetaCyc_GHS8_283_MONOMER or MetaCyc_GHS8_634_MONOMER | -
MNXR64025_i | H(+) + a cis,cis-delta17,35-3-oxo-C54:2-[acp] + NADPH <=> a cis,cis-delta17,35-3-hydroxyC54:2-[acp] + NADP(+) | intracellular | 1.1.1.100 | MetaCyc_GHS8_283_MONOMER or MetaCyc_GHS8_634_MONOMER | -
MNXR23871_i | H(+) + NADPH + a 3-oxo-decanoyl-[acp] <=> NADP(+) + an (R)-3-hydroxydecanoyl-[acp] | intracellular | 1.1.1.100 | MetaCyc_GHS8_283_MONOMER or MetaCyc_GHS8_634_MONOMER | -
MNXR20342_i | H2O + a trans-Δ2-decenoyl-[acp] <=> an (R)-3-hydroxydecanoyl-[acp] | intracellular | 4.2.1.59 | - | -
MNXR64037_i | H(+) + a cis,cis-delta9,21-3-oxo-C40:2-[acp] + NADPH <=> a cis,cis-delta9,21-3-hydroxyC40:2-[acp] + NADP(+) | intracellular | 1.1.1.100 | MetaCyc_GHS8_283_MONOMER or MetaCyc_GHS8_634_MONOMER | -
MNXR23868_i | H(+) + NADPH + a 3-oxo-octanoyl-[acp] <=> a (R)-3-hydroxyoctanoyl-[acp] + NADP(+) | intracellular | 1.1.1.100 | MetaCyc_GHS8_283_MONOMER or MetaCyc_GHS8_634_MONOMER | -
MNXR20007_i | H2O + a trans oct-2-enoyl-[acp] <=> a (R)-3-hydroxyoctanoyl-[acp] | intracellular | 4.2.1.59 | - | -
MNXR37828_i | 3 H(+) + NADP(+) + divinyl protochlorophyllide a <=> NADPH + 131-oxo-magnesium-protoporphyrin IX 13-monomethyl ester | intracellular | 1.14.13.- | MetaCyc_GHS8_318_MONOMER | -
MNXR64011_i | H(+) + a cis,cis-delta13,31-3-oxo-C50:2-[acp] + NADPH <=> a cis,cis-delta13,31-3-hydroxy C50:2-[acp] + NADP(+) | intracellular | 1.1.1.100 | MetaCyc_GHS8_283_MONOMER or MetaCyc_GHS8_634_MONOMER | -
MNXR24130_i | H(+) + a 3-oxo-cis-Δ5-dodecenoyl-[acp] + NADPH <=> a 3R-hydroxy cis Δ5-dodecenoyl-[acp] + NADP(+) | intracellular | 1.1.1.100 | MetaCyc_GHS8_283_MONOMER or MetaCyc_GHS8_634_MONOMER | -
MNXR24131_i | a trans-Δ3-cis-Δ5-dodecenoyl-[acp] + H2O <=> a 3R-hydroxy cis Δ5-dodecenoyl-[acp] | intracellular | 4.2.1.59 | - | -
MNXR64073_i | H(+) + a cis,cis-delta9,27-3-oxo-C46:2-[acp] + NADPH <=> a cis,cis-delta9,27-3-hydroxyC46:2-[acp] + NADP(+) | intracellular | 1.1.1.100 | MetaCyc_GHS8_283_MONOMER or MetaCyc_GHS8_634_MONOMER | -
MNXR64065_i | H(+) + a cis,cis-delta15,27-3-oxo-C46:2-[acp] + NADPH <=> a cis,cis-delta15,27-3-hydroxyC46:2-[acp] + NADP(+) | intracellular | 1.1.1.100 | MetaCyc_GHS8_283_MONOMER or MetaCyc_GHS8_634_MONOMER | -
MNXR64059_i | H(+) + a cis,cis-delta19,37-3-oxo-C56:2-[acp] + NADPH <=> a cis,cis-delta19,37-3-hydroxy-C56:2-[acp] + NADP(+) | intracellular | 1.1.1.100 | MetaCyc_GHS8_283_MONOMER or MetaCyc_GHS8_634_MONOMER | -
MNXR64051_i | H(+) + a cis-delta15-3-oxo-C34:1-[acp] + NADPH <=> a cis-delta15-3-hydroxyC34:1-[acp] + NADP(+) | intracellular | 1.1.1.100 | MetaCyc_GHS8_283_MONOMER or MetaCyc_GHS8_634_MONOMER | -
MNXR64039_i | H(+) + a cis-delta13-3-oxo-C32:1-[acp] + NADPH <=> a cis-delta13-3-hydroxyC32:1-[acp] + NADP(+) | intracellular | 1.1.1.100 | MetaCyc_GHS8_283_MONOMER or MetaCyc_GHS8_634_MONOMER | -
MNXR23888_i | H(+) + a 3-oxo-petroslinoyl-[acp] + NADPH <=> a (R)-3-hydroxypetroselinoyl-[acp] + NADP(+) | intracellular | 1.1.1.100 | MetaCyc_GHS8_283_MONOMER or MetaCyc_GHS8_634_MONOMER | -
MNXR61625_i | CoA + 2-oxoglutarate + NAD(+) <=> NADH(2-) + CO(2) + succinyl-CoA | intracellular | - | MetaCyc_GHS8_3775_MONOMER | -
MNXR64155_i | acetoacetate + succinyl-CoA <=> succinate(2-) + acetoacetyl-CoA | intracellular | 2.8.3.5 | - | -
MNXR61848_i | diphosphate(3-) + AMP + acetoacetyl-CoA <=> CoA + acetoacetate + ATP | intracellular | 6.2.1.16 | MetaCyc_GHS8_247_MONOMER | -
MNXR61851_i | CoA + acetoacetyl-CoA <=> 2 acetyl-CoA(4-) | intracellular | 2.3.1.9 | MetaCyc_GHS8_1974_MONOMER or MetaCyc_GHS8_2500_MONOMER | -
MNXR61995_i | CoA + 3-oxo-fatty acyl-CoA(4-) <=> acetyl-CoA(4-) + a 2,3,4-saturated fatty acyl CoA | intracellular | 2.3.1.16 | MetaCyc_GHS8_350_MONOMER | -
MNXR63113_i | CoA + 3-oxodecanoyl-CoA <=> acetyl-CoA(4-) + octanoyl-CoA(4-) | intracellular | 2.3.1.16 | - | -
MNXR21332_i | CoA + 4-hydroxybenzoyl-acetyl-CoA <=> acetyl-CoA(4-) + 4-hydroxybenzoyl-CoA(4-) | intracellular | 2.3.1.16 | MetaCyc_GHS8_350_MONOMER | -
MNXR62625_i | CoA + β-ketovaleryl-CoA <=> acetyl-CoA(4-) + propanoyl-CoA | intracellular | 2.3.1.9 | MetaCyc_GHS8_1974_MONOMER or MetaCyc_GHS8_2500_MONOMER | -
MNXR62672_i | CoA + 3,24-dioxocholest-4-en-26-oyl-CoA <=> 3-oxochol-4-en-24-oyl-CoA + propanoyl-CoA | intracellular | 2.3.1.176 | MetaCyc_GHS8_350_MONOMER | -
MNXR62028_i | CoA + 2-methylacetoacetyl-CoA(4-) <=> acetyl-CoA(4-) + propanoyl-CoA | intracellular | 2.3.1.9 | MetaCyc_GHS8_1974_MONOMER or MetaCyc_GHS8_2500_MONOMER | -
MNXR2041_i | diphosphate(3-) + AMP + octanoyl-CoA(4-) <=> CoA + ATP + octanoate | intracellular | 6.2.1.2, 6.2.1.3 | MetaCyc_GHS8_1590_MONOMER | -
MNXR20704_i | H2O + octanal + NAD(+) <=> 2 H(+) + NADH(2-) + octanoate | intracellular | 1.2.1.3 | MetaCyc_GHS8_1028_MONOMER or MetaCyc_GHS8_1724_MONOMER or MetaCyc_GHS8_2066_MONOMER or MetaCyc_GHS8_3458_MONOMER or MetaCyc_GHS8_2251_MONOMER | -
MNXR62629_i | H(+) + NADH(2-) + 3-oxohexanoyl-CoA <=> (S)-3-hydroxyhexanoyl-CoA + NAD(+) | intracellular | 1.1.1.35 | MetaCyc_GHS8_349_MONOMER | -
MNXR23953_i | H(+) + NADH(2-) + a trans tetradec-2-enoyl-[acp] <=> a myristoyl-[acp] + NAD(+) | intracellular | 1.3.1.9 | - | -
MNXR63797_i | H(+) + a myristoyl-[acp] + malonyl-CoA <=> CoA + CO(2) + a 3-oxo-palmitoyl-[acp] | intracellular | 2.3.1.41 | MetaCyc_GHS8_1735_MONOMER or MetaCyc_GHS8_2623_MONOMER or MetaCyc_GHS8_3029_MONOMER | -
MNXR37885_i | CO(2) + a 3-oxo-palmitoyl-[acp] + holo-[acyl-carrier protein] <=> a myristoyl-[acp] + a malonyl-[acp] | intracellular | 2.3.1.41 | - | -
MNXR64034_i | a cis-delta11-C30:1-[acp] + a malonyl-[acp] <=> a cis-delta13-3-oxo-C32:1-[acp] + CO(2) + holo-[acyl-carrier protein] | intracellular | 2.3.1.41 | MetaCyc_GHS8_3029_MONOMER | -
MNXR64047_i | a cis-delta13-C32:1-[acp] + a malonyl-[acp] <=> a cis-delta15-3-oxo-C34:1-[acp] + CO(2) + holo-[acyl-carrier protein] | intracellular | 2.3.1.41 | MetaCyc_GHS8_3029_MONOMER | -
MNXR64038_i | a cis-docos-3-enoyl-[acp] + a malonyl-[acp] <=> a cis-delta5-3-oxo-C24:1-[acp] + CO(2) + holo-[acyl-carrier protein] | intracellular | 2.3.1.41 | MetaCyc_GHS8_3029_MONOMER | -
MNXR61508_i | CO(2) + a 3-oxoacyl-[acp] + holo-[acyl-carrier protein] <=> a malonyl-[acp] + acyl-[acyl-carrier protein] | intracellular | 2.3.1.41 | MetaCyc_GHS8_1735_MONOMER or MetaCyc_GHS8_2623_MONOMER or MetaCyc_GHS8_3029_MONOMER | -
MNXR47463_i | CO(2) + an acetoacetyl-[acp] + holo-[acyl-carrier protein] <=> acetyl-[acyl-carrier protein] + a malonyl-[acp] | intracellular | 2.3.1.41 | MetaCyc_GHS8_552_MONOMER | -
MNXR62017_i | H(+) + holo-[acyl-carrier protein] + malonyl-CoA <=> CoA + a malonyl-[acp] | intracellular | 2.3.1.39 | MetaCyc_GHS8_3028_MONOMER | -
MNXR62388_i | a 3-oxo-glutaryl-[acp] methyl ester + CoA + CO(2) <=> a malonyl-[acp] + malonyl-CoA methyl ester | intracellular | 2.3.1.180 | - | -
MNXR36778_i | a 3-oxo-cis-vaccenoyl-[acp] + CO(2) + holo-[acyl-carrier protein] <=> a palmitoleoyl-[acp] + a malonyl-[acp] | intracellular | 2.3.1.179 | - | -
MNXR37790_i | a 3-oxo-petroslinoyl-[acp] + CO(2) + holo-[acyl-carrier protein] <=> a Δ4-hexadecenoyl-[acp] + a malonyl-[acp] | intracellular | - | - | -
MNXR37931_i | a cis-Δ3-decenoyl-[acp] + a malonyl-[acp] <=> a 3-oxo-cis-Δ5-dodecenoyl-[acp] + CO(2) + holo-[acyl-carrier protein] | intracellular | - | MetaCyc_GHS8_552_MONOMER or MetaCyc_GHS8_1735_MONOMER or MetaCyc_GHS8_2623_MONOMER | -
MNXR63775_i | H2O + a stearoyl-[acp] <=> H(+) + stearate + holo-[acyl-carrier protein] | intracellular | 3.1.2.14 | - | -
MNXR63794_i | H(+) + an octanoyl-[acp] + malonyl-CoA <=> CoA + CO(2) + a 3-oxo-decanoyl-[acp] | intracellular | 2.3.1.41 | MetaCyc_GHS8_1735_MONOMER or MetaCyc_GHS8_2623_MONOMER or MetaCyc_GHS8_3029_MONOMER | -
MNXR63793_i | H(+) + a hexanoyl-[acp] + malonyl-CoA <=> CoA + CO(2) + a 3-oxo-octanoyl-[acp] | intracellular | 2.3.1.41 | MetaCyc_GHS8_1735_MONOMER or MetaCyc_GHS8_2623_MONOMER or MetaCyc_GHS8_3029_MONOMER | -
MNXR731_i: R03758 | 2 H(+) + L-2-amino-3-oxobutanoate <=> ammonioacetone + CO(2) | intracellular | 1.1.1.103 | - | -
MNXR63219_i | H(+) + a 2(R)-hydroperoxy fatty acid <=> CO(2) + H2O + fatty aldehyde | intracellular | - | - | -
MNXR64148_i | H2O + fatty aldehyde + NAD(+) <=> 2 H(+) + NADH(2-) + a straight chain 2,3,4-saturated fatty acid | intracellular | 1.2.1.- | MetaCyc_GHS8_2251_MONOMER | -
MNXR64149_i | diphosphate(3-) + AMP + a straight chain 2,3,4-saturated fatty acyl CoA <=> CoA + ATP + a straight chain 2,3,4-saturated fatty acid | intracellular | 6.2.1.- | MetaCyc_GHS8_1590_MONOMER | -
MNXR23952_i | H(+) + NADH(2-) + a trans dodec-2-enoyl-[acp] <=> a dodecanoyl-[acp] + NAD(+) | intracellular | 1.3.1.9 | - | -
MNXR62610_i | H(+) + NADH(2-) + 3-oxodecanoyl-CoA <=> (S)-3-hydroxydecanoyl-CoA + NAD(+) | intracellular | 1.1.1.35 | MetaCyc_GHS8_349_MONOMER | -
MNXR23951_i | H(+) + NADH(2-) + a trans-Δ2-decenoyl-[acp] <=> a decanoyl-[acp] + NAD(+) | intracellular | 1.3.1.9 | - | -
MNXR61444_i | H(+) + NADH(2-) + 3-oxo-fatty acyl-CoA(4-) <=> a (3S)-3-hydroxyacyl-CoA + NAD(+) | intracellular | 1.1.1.211, 1.1.1.35 | MetaCyc_GHS8_349_MONOMER | -
MNXR20609_i | a (3R)-3-hydroxyacyl-CoA <=> a (3S)-3-hydroxyacyl-CoA | intracellular | 5.1.2.3 | MetaCyc_GHS8_349_MONOMER | -
MNXR20333_i | H2O + a trans-2-enoyl-CoA <=> a (3S)-3-hydroxyacyl-CoA | intracellular | 4.2.1.17, 4.2.1.74 | MetaCyc_GHS8_373_MONOMER or MetaCyc_GHS8_1187_MONOMER or MetaCyc_GHS8_1822_MONOMER or MetaCyc_GHS8_2057_MONOMER | -
MNXR23950_i | H(+) + NADH(2-) + a trans oct-2-enoyl-[acp] <=> an octanoyl-[acp] + NAD(+) | intracellular | 1.3.1.9 | - | -
MNXR23949_i | H(+) + NADH(2-) + a trans hex-2-enoyl-[acp] <=> a hexanoyl-[acp] + NAD(+) | intracellular | 1.3.1.9 | - | -
MNXR23948_i | H(+) + NADH(2-) + a crotonyl-[acp] <=> a butyryl-[acp] + NAD(+) | intracellular | 1.3.1.9 | - | -
MNXR23934_i | H(+) + NADH(2-) + a trans-octadec-2-enoyl-[acp] <=> a stearoyl-[acp] + NAD(+) | intracellular | 1.3.1.9 | - | -
MNXR61938_i | DNA + NAD(+) + (deoxynucleotides)(m) <=> AMP + beta-nicotinamide D-ribonucleotide + (deoxynucleotides)(m) | intracellular | 6.5.1.2 | MetaCyc_GHS8_3711_MONOMER | -
MNXR32040_i: (S)-3-methyl-2-oxopentanoate:NAD+ 2-oxidoreductase (CoA-methylbutanoylating) | CoA + (S)-3-methyl-2-oxovalerate + NAD(+) <=> NADH(2-) + CO(2) + 2-methylbutanoyl-CoA | intracellular | 1.2.1.-, 1.2.1.25 | MetaCyc_GHS8_2123_MONOMER | -
MNXR64061_i | H(+) + 2-carboxyl-cerotoyl-CoA <=> hexacosanoyl-CoA + CO(2) | intracellular | 6.4.1.3 | MetaCyc_GHS8_2648_MONOMER | -
MNXR62057_i | H(+) + oxalyl-CoA(5-) <=> CO(2) + formyl-CoA | intracellular | 4.1.1.8 | MetaCyc_GHS8_3504_MONOMER | -
MNXR63855_i | formate + oxalyl-CoA(5-) <=> oxalate(2-) + formyl-CoA | intracellular | 2.8.3.16 | MetaCyc_GHS8_1345_MONOMER or MetaCyc_GHS8_3136_MONOMER | -
MNXR11510_i | 2 H(+) + urea-1-carboxylate + ADP + phosphate <=> urea + CO(2) + H2O + ATP | intracellular | 6.3.4.6 | - | -
MNXR24112_i | H(+) + pyruvate + a [pyruvate dehydrogenase E2 protein] N6-lipoyl-L-lysine <=> CO(2) + a [pyruvate dehydrogenase E2 protein] N6-S-acetyldihydrolipoyl-L-lysine | intracellular | 1.2.4.1 | MetaCyc_GHS8_588_MONOMER or MetaCyc_GHS8_1636_MONOMER or MetaCyc_GHS8_3818_MONOMER | -
MNXR62612_i | Thiamine diphosphate + a [pyruvate dehydrogenase E2 protein] N6-S-acetyldihydrolipoyl-L-lysine <=> a [pyruvate dehydrogenase E2 protein] N6-lipoyl-L-lysine + 2-Hydroxyethyl-ThPP | intracellular | - | MetaCyc_GHS8_588_MONOMER or MetaCyc_GHS8_1636_MONOMER or MetaCyc_GHS8_3818_MONOMER | -
MNXR56370_i: 2-Acetolactate pyruvate-lyase (carboxylating) | pyruvate + 2-Hydroxyethyl-ThPP <=> H(+) + 2-acetyllactate + Thiamine diphosphate | intracellular | 2.2.1.6 | Cagg_1240 or Cagg_1241 | -
MNXR57101_i | H(+) + AMP + Thiamine diphosphate <=> ATP + thiamine(1+) | intracellular | 2.7.6.2 | MetaCyc_GHS8_428_MONOMER | -
MNXR5047_i | H2O + thiamine(1+) monophosphate(2-) <=> thiamine(1+) + phosphate | intracellular | 3.1.3.2 | MetaCyc_GHS8_1125_MONOMER | -
MNXR20389_i | glycine + a [glycine-cleavage complex H protein] N6-lipoyl-L-lysine <=> a [glycine-cleavage complex H protein] N6-aminomethyldihydrolipoyl-L-lysine + CO(2) | intracellular | 1.4.4.2 | MetaCyc_GHS8_250_MONOMER or MetaCyc_GHS8_252_MONOMER | -
MNXR9562_i: 2-oxoglutarate:oxygen oxidoreductase (decarboxylating, ethylene-forming) | 2 H(+) + 2-oxoglutarate + dioxygen <=> 3 CO(2) + H2O + ethene | intracellular | 1.13.12.19 | - | -
MNXR9564_i | H(+) + N(omega)-hydroxyarginine + CO(2) + succinate(2-) <=> 2-oxoglutarate + dioxygen + L-argininium(1+) | intracellular | 1.14.11.34 | - | -
MNXR61343_i: L-glutamate:ferredoxin oxidoreductase (deaminating) | 3 H(+) + NH4(+) + 2 reduced ferredoxin + 2-oxoglutarate <=> 2 oxidized ferredoxin + H2O + L-glutamate | intracellular | 1.4.7.1 | MetaCyc_GHS8_147_MONOMER | -
MNXR56779_i: hydrogen:ferredoxin oxidoreductase | 2 H(+) + reduced ferredoxin <=> oxidized ferredoxin + H2 | intracellular | 1.12.7.2, 1.12.99.- | MetaCyc_GHS8_2513_MONOMER | -
MNXR61480_i | CO(2) + 2 reduced ferredoxin + succinyl-CoA <=> CoA + 2 oxidized ferredoxin + 2-oxoglutarate | intracellular | 1.2.7.3 | MetaCyc_GHS8_3702_MONOMER | -
MNXR56781_i: Hydrogen:NAD+ oxidoreductase | H(+) + NADH(2-) <=> NAD(+) + H2 | intracellular | 1.12.1.2, 1.8.1.15 | MetaCyc_GHS8_2513_MONOMER | -
MNXR55423_i: R09094 | H(+) + formate <=> CO(2) + H2 | intracellular | - | MetaCyc_GHS8_1350_MONOMER | -
MNXR55224_i | H(+) + 1,4-dihydroxy-2-naphthoate + all-trans-Octaprenyl diphosphate <=> diphosphate(3-) + CO(2) + 2-demethylmenaquinol-8 | intracellular | 2.5.1.74 | MetaCyc_GHS8_1174_MONOMER | -
MNXR710_i | H(+) + S-adenosyl-L-homocysteine + menaquinol-8 <=> S-adenosyl-L-methionine + 2-demethylmenaquinol-8 | intracellular | 2.1.1.163 | MetaCyc_GHS8_168_MONOMER | -
MNXR49698_i | S-adenosyl-L-homocysteine + a methylated methyl acceptor <=> S-adenosyl-L-methionine + a demethylated methyl acceptor | intracellular | 2.1.1.- | - | -
MNXR9218_i | 2 H(+) + S-adenosyl-L-homocysteine + cobalt-precorrin-6A <=> S-adenosyl-L-methionine + cobalt-precorrin-5B | intracellular | 2.1.1.195 | MetaCyc_GHS8_1281_MONOMER | -
MNXR9226_i | H2O + cobalt-precorrin-5A <=> H(+) + cobalt-precorrin-5B + acetaldehyde | intracellular | 3.7.1.12 | MetaCyc_GHS8_1277_MONOMER | -
MNXR19333_i | nitroethane + dioxygen <=> nitrite + acetaldehyde + MNXM9214_i | intracellular | 1.13.12.16 | MetaCyc_GHS8_1461_MONOMER | -
MNXR4115_i | H(+) + precorrin-3A(7-) + S-adenosyl-L-homocysteine <=> S-adenosyl-L-methionine + precorrin-2(7-) | intracellular | 2.1.1.130 | MetaCyc_GHS8_1279_MONOMER | -
MNXR36765_i | 2 H(+) + precorrin-4(8-) + S-adenosyl-L-homocysteine <=> S-adenosyl-L-methionine + precorrin-3B | intracellular | 2.1.1.131 | MetaCyc_GHS8_1277_MONOMER | -
MNXR24116_i | H(+) + S-adenosyl-L-homocysteine + a [protein]-N5-methyl-L-glutamine <=> S-adenosyl-L-methionine + a [protein]-L-glutamine | intracellular | - | MetaCyc_GHS8_2575_MONOMER | -
MNXR24120_i | 2 H(+) + an epoxyqueuosine34 in tRNA + adenine + L-methionine zwitterion <=> a 7-aminomethyl-7-deazaguanosine34 in tRNA + S-adenosyl-L-methionine | intracellular | 2.4.99.17 | - | -
MNXR63854_i | 7-ammoniomethyl-7-deazaguanine + a guanine34 in tRNA <=> a 7-aminomethyl-7-deazaguanosine34 in tRNA + guanine | intracellular | 2.4.2.29 | MetaCyc_GHS8_1127_MONOMER or MetaCyc_GHS8_3780_MONOMER | -
MNXR24172_i | H2O + guanosine <=> aldehydo-D-ribose + guanine | intracellular | 3.2.2.1 | - | -